caujManual5a (davinsaviro/21soilGEMs): Inositol phosphate metabolism
Organism: an organism or community that the file does not name
13 reactions and 12 genes.

- D-Glyceraldehyde 3-phosphate <-> Glycerone phosphate in the cytoplasm. D-glyceraldehyde-3-phosphate aldose-ketose-isomerase (EC 5.3.1.1), encoded by Cau_ji_chr_2418 or Cau_ji_chr_2730. Included by getKEGGModelForOrganism (using HMMs)
- 2-Deoxy-5-keto-D-gluconic acid 6-phosphate <-> Glycerone phosphate + 3-Oxopropanoate in the cytoplasm. 2-Deoxy-5-keto-D-gluconic acid 6-phosphate Dihydroxyacetone phosphate-lyase (EC 4.1.2.29), encoded by Cau_ji_chr_3748. Included by getKEGGModelForOrganism (using HMMs)
- NAD+ + CoA + 3-Oxopropanoate <-> NADH + CO2 + Acetyl-CoA + H+ in the cytoplasm. 3-Oxopropanoate:NAD+ oxidoreductase (decarboxylating, CoA-acetylating) (EC 1.2.1.18, 1.2.1.27), encoded by Cau_ji_chr_3109. Included by getKEGGModelForOrganism (using HMMs)
- NADP+ + CoA + 3-Oxopropanoate <-> NADPH + CO2 + Acetyl-CoA + H+ in the cytoplasm. 3-Oxopropanoate:NADP+ oxidoreductase (decarboxylating, CoA-acetylating) (EC 1.2.1.18), encoded by Cau_ji_chr_3109. Included by getKEGGModelForOrganism (using HMMs)
- H2O + myo-Inositol 4-phosphate <-> Orthophosphate + myo-Inositol in the cytoplasm. 1D-myo-inositol 4-phosphate phosphohydrolase (EC 3.1.3.25), encoded by Cau_ji_chr_3764 or Cau_ji_chr_1626. Included by getKEGGModelForOrganism (using HMMs)
- NAD+ + myo-Inositol <-> NADH + H+ + 2,4,6/3,5-Pentahydroxycyclohexanone in the cytoplasm. myo-Inositol:NAD+ 2-oxidoreductase (EC 1.1.1.18), encoded by Cau_ji_chr_1922. Included by getKEGGModelForOrganism (using HMMs)
- NAD+ + scyllo-Inositol <-> NADH + H+ + 2,4,6/3,5-Pentahydroxycyclohexanone in the cytoplasm. scyllo-inositol:NAD+ oxidoreductase (EC 1.1.1.370), encoded by Cau_ji_chr_1922 or Cau_ji_pla_0373 or Cau_ji_chr_0429. Included by getKEGGModelForOrganism (using HMMs)
- NADP+ + scyllo-Inositol <-> NADPH + H+ + 2,4,6/3,5-Pentahydroxycyclohexanone in the cytoplasm. scyllo-inositol:NADP+ oxidoreductase (EC 1.1.1.371, 1.1.1.-), encoded by Cau_ji_chr_2787. Included by getKEGGModelForOrganism (using HMMs)
- H2O + Inositol 1-phosphate <-> Orthophosphate + myo-Inositol in the cytoplasm. 1D-myo-inositol 1-phosphate phosphohydrolase (EC 3.1.3.25), encoded by Cau_ji_chr_3764 or Cau_ji_chr_1626. Included by getKEGGModelForOrganism (using HMMs)
- H2O + 1D-myo-Inositol 3-phosphate <-> Orthophosphate + myo-Inositol in the cytoplasm. 1D-myo-inositol 3-phosphate phosphohydrolase (EC 3.1.3.25), encoded by Cau_ji_chr_3764 or Cau_ji_chr_1626. Included by getKEGGModelForOrganism (using HMMs)
- H2O + 1-Phosphatidyl-D-myo-inositol <-> 1,2-Diacyl-sn-glycerol + Inositol 1-phosphate in the cytoplasm. 1-Phosphatidyl-D-myo-inositol inositolphosphohydrolase (EC 3.1.4.3, 3.1.4.11, 4.6.1.13), encoded by Cau_ji_chr_3624. Included by getKEGGModelForOrganism (using HMMs)
- H2O + Phytic acid <-> Orthophosphate + D-myo-Inositol 1,2,4,5,6-pentakisphosphate in the cytoplasm. myo-Inositol-hexakisphosphate 3-phosphohydrolase (EC 3.1.3.8, 3.1.3.62), encoded by Cau_ji_chr_3854. Included by getKEGGModelForOrganism (using HMMs)
- NAD+ + 1D-chiro-Inositol <-> NADH + H+ + 1-Keto-D-chiro-inositol in the cytoplasm. 1D-chiro-inositol:NAD+ oxidoreductase (EC 1.1.1.369), encoded by Cau_ji_chr_1922. Included by getKEGGModelForOrganism (using HMMs)